Histidine metabolism in Enterococcus gallinarum EG2
Subsystem of AGORA2 Enterococcus gallinarum EG2, a genome-scale metabolic model of Enterococcus gallinarum EG2, version 2.01. It holds 5 reactions and 5 genes.

reaction | equation | compartment | EC | gene rule | PMID
HISD: Histidase | L-histidine -> Ammonium + Urocanate | cytosol | 4.3.1.3 | g.2381.peg.2406 | -
URCN: Urocanase | H2O + Urocanate -> 4-Imidazolone-5-propanoate | cytosol | 4.2.1.49 | g.2381.peg.2007 | -
IZPN: Imidazolonepropionase | 4-Imidazolone-5-propanoate + H2O -> N-Formimidoyl-L-glutamate + H+ | cytosol | 3.5.2.7 | g.2381.peg.2853 | -
FGLU: formimidoylglutamase | N-Formimidoyl-L-glutamate + H2O + H+ -> Formamide + L-glutamate | cytosol | 3.5.3.8 | g.2381.peg.311 | -
HISTP: histidinol-phosphatase | H2O + L-Histidinol phosphate -> L-Histidinol + phosphate | cytosol | 3.1.3.15 | 565653.4.2481_11.peg | -

Genes: g.2381.peg.311, g.2381.peg.2406, 565653.4.2481_11.peg, g.2381.peg.2853, g.2381.peg.2007